A KEGG organism pathway
Organism: Mycobacterium intracellulare subsp. intracellulare (Prokaryotes > Bacteria > Actinomycetota > Mycobacterium)
Projected from a reference pathway through KEGG orthologs, so not all of it need apply to this organism.

## Reactions
Daidzin => Daidzein. Daidzin + H2O <=> Daidzein + beta-D-Glucose (R13051, EC 3.2.1.21). Catalysed by beta-glucosidase: MIP_07436.
Genistin => Genistein. Genistin + H2O <=> Genistein + beta-D-Glucose (R13052, EC 3.2.1.21). Catalysed by beta-glucosidase: MIP_07436.
Isoquercitrin => Quercetin. Isoquercitrin + H2O <=> Quercetin + beta-D-Glucose (R13065, EC 3.2.1.21). Catalysed by beta-glucosidase: MIP_07436.
Naringenin 7-O-beta-D-glucoside => Naringenin. Naringenin 7-O-beta-D-glucoside + H2O <=> Naringenin + beta-D-Glucose (R13081, EC 3.2.1.21). Catalysed by beta-glucosidase: MIP_07436.

Name of this pathway: Degradation of flavonoids - Mycobacterium intracellulare subsp. intracellulare
KEGG pathway mid00946
Class: Metabolism > Biosynthesis of other secondary metabolites

Flavonoids are polyphenolic compounds with the C6-C3-C6 skeleton structure. Natural flavonoids, including their O-glycoside and C-glycoside forms, are synthesized as plant secondary metabolites and thus ubiquitously found in foods of plant origin. Because of the potential health benefits of dietary flavonoids, there has been much interest in characterizing the involvement of gut microbiome and identifying key metabolites and their interactions. For example, equol metabolized from soy products is known to have estrogenic activity.
